# Phospholipid Biosynthesis CL(19:0/18:1(11Z)/14:0/14:0) (SMP0002000, PW001986)

Organism: Escherichia coli
Category: Metabolite Pathway / Metabolic

## Steps
1. PS(18:1(11Z)/14:0) + Hydrogen Ion => PE(18:1(11Z)/14:0) + Carbon dioxide; enzyme: Phosphatidylserine decarboxylase proenzyme (psd); EC 4.1.1.65
2. Dihydroxyacetone phosphate + Hydrogen Ion + NADPH => NADP + Glycerol 3-phosphate; enzyme: glycerol-3-phosphate dehydrogenase (aerobic) (gpsA); EC 1.1.1.94
3. Acyl carrier protein (acpP) + Glycerol 3-phosphate => Acyl carrier protein (acpP) + LPA(18:1(9Z)/0:0); enzyme: Glycerol-3-phosphate acyltransferase (plsB)
4. LPA(18:1(9Z)/0:0) + Stearoyl-CoA => Coenzyme A + DG(19:1(9Z)/18:1(9Z)/0:0); enzyme: 1-acyl-sn-glycerol-3-phosphate acyltransferase (plsC)
5. Acyl carrier protein (acpP) + LPA(18:1(9Z)/0:0) => Acyl carrier protein (acpP) + DG(19:1(9Z)/18:1(9Z)/0:0); enzyme: 1-acyl-sn-glycerol-3-phosphate acyltransferase (plsC)
6. Octadecenoyl-CoA (N-C18:1CoA) + Glycerol 3-phosphate => Coenzyme A + LPA(18:1(9Z)/0:0); enzyme: Glycerol-3-phosphate acyltransferase (plsB)
7. Water + 2 PGP(18:1(11Z)/14:0) => 2 PG(18:1(11Z)/14:0) + Phosphate; enzyme: phosphatidylglycerophosphatase (pgpB, pgpA)
8. 2 DG(19:0/18:1(11Z)/0:0) + Cytidine triphosphate + Hydrogen Ion => Pyrophosphate + 2 CDP-DG(19:0/18:1(11Z)); enzyme: Phosphatidate cytidylyltransferase (cdsA)
9. Glycerol 3-phosphate + 2 CDP-DG(19:0/18:1(11Z)) => Cytidine monophosphate + 2 PGP(19:0/18:1(11Z)) + Hydrogen Ion; enzyme: CDP-diacylglycerol--glycerol-3-phosphate 3-phosphatidyltransferase (pgsA)
10. 2 PGP(19:0/18:1(11Z)) + Water => 2 PG(19:0/18:1(11Z)) + Phosphate; enzyme: phosphatidylglycerophosphatase (pgpB, pgpA)
11. PE(14:0/14:0) + PG(19:0/18:1(11Z)) => Ethanolamine + CL(19:0/18:1(11Z)/14:0/14:0); enzyme: cardiolipin synthase c (clsC)
12. PS(14:0/18:1(11Z)) + Hydrogen Ion => PE(14:0/18:1(11Z)) + Carbon dioxide; enzyme: Phosphatidylserine decarboxylase proenzyme (psd)

## Linked pathways
glycolysis and pyruvate dehydrogenase (SMP00807)

## Proteins
1-acyl-sn-glycerol-3-phosphate acyltransferase (plsC, P26647); Glycerol-3-phosphate dehydrogenase [NAD(P)+] (gpsA, P0A6S7); Phosphatidylglycerophosphatase A (pgpA, P18200); Acyl carrier protein (acpP, P0A6A8); Glycerol-3-phosphate acyltransferase (plsB, P0A7A7); CDP-diacylglycerol--glycerol-3-phosphate 3-phosphatidyltransferase (pgsA, P0ABF8); cardiolipin synthase c (clsC, P75919); Phosphatidate cytidylyltransferase (cdsA, P0ABG1); Phosphatidylserine decarboxylase proenzyme (psd, P0A8K1); Phosphatidylglycerophosphatase B (pgpB, P0A924)

## Metabolites
CDP-DG(19:0/18:1(11Z)); CL(19:0/18:1(11Z)/14:0/14:0); Carbon dioxide; Coenzyme A; Cytidine monophosphate; Cytidine triphosphate; DG(19:0/18:1(11Z)/0:0); DG(19:1(9Z)/18:1(9Z)/0:0); Dihydroxyacetone phosphate; Ethanolamine; Glycerol 3-phosphate; Hydrogen Ion; LPA(18:1(9Z)/0:0); NADP; NADPH; Octadecenoyl-CoA (N-C18:1CoA); PE(14:0/14:0); PE(14:0/18:1(11Z)); PE(18:1(11Z)/14:0); PG(18:1(11Z)/14:0); PG(19:0/18:1(11Z)); PGP(18:1(11Z)/14:0); PGP(19:0/18:1(11Z)); PS(14:0/18:1(11Z)); PS(18:1(11Z)/14:0); Phosphate; Pyrophosphate; Stearoyl-CoA; Water

## Summary
Phospholipids are membrane components in E. coli. The major phospholipids of E. coli are phosphatidylethanolamine, phosphatidylglycerol, and cardiolipin. All phospholipids contain sn-glycerol-3-phosphate esterified with fatty acids at the sn-1 and sn-2 positions. The reaction starts from a glycerone phosphate (dihydroxyacetone phosphate) produced in glycolysis. The glycerone phosphate is transformed into an sn-glycerol 3-phosphate (glycerol 3 phosphate) by NADPH-driven glycerol-3-phosphate dehydrogenase. sn-Glycerol 3-phosphate is transformed to a 1-acyl-sn-glycerol 3-phosphate (lysophosphatidic acid). This can be achieved by an sn-glycerol-3-phosphate acyltransferase that interacts either with a long-chain acyl-CoA or with an acyl-[acp]. The 1-acyl-sn-glycerol 3-phosphate is transformed into a 1,2-diacyl-sn-glycerol 3-phosphate (phosphatidic acid) through a 1-acylglycerol-3-phosphate O-acyltransferase. This compound is then converted into a CPD-diacylglycerol through a CTP phosphatidate cytididyltransferase. CPD-diacylglycerol can be transformed either into an L-1-phosphatidylserine or an L-1-phosphatidylglycerol-phosphate through a phosphatidylserine synthase or a phosphatidylglycerophosphate synthase, respectively. The L-1-phosphatidylserine transforms into L-1-phosphatidylethanolamine through a phosphatidylserine decarboxylase. On the other hand, L-1-phosphatidylglycerol-phosphate gets transformed into an L-1-phosphatidyl-glycerol through a phosphatidylglycerophosphatase. These 2 products combine to produce a cardiolipin and an ethanolamine. The L-1 phosphatidyl-glycerol can also interact with cardiolipin synthase resulting in a glycerol and a cardiolipin.

## References
PMID 26443744, PMID 8041620, PMID 9278503, PMID 16738553, PMID 10074094, PMID 6251087, PMID 6997313, PMID 1557036, PMID 2995358, PMID 2002065, PMID 9205837, PMID 3042771, PMID 7610040, PMID 3003065, PMID 8195097, PMID 9097040, PMID 2846511, PMID 8940025